One subsystem of SRR9206274.asm1 (Gibbons-Lab/2021_microbiome_course_data), a genome-scale metabolic model of an organism or community that the file does not name: 4 reactions and 2 genes.
The model file names no subsystems; reactions are grouped by the subsystem or pathway that their identifiers have in BiGG, VMH, KEGG or MetaCyc, so a group may be only a fragment of its pathway.

- Cadmium [cytosol] + H+ [periplasm] → Cadmium [extracellular space] + H+ [cytosol]. Cadmium  Cd2  transport out via proton antiport  cytosolexternal, encoded by k141_108_30 and k141_131_331.
- Cadmium [periplasm] + H+ [periplasm] → Cadmium [extracellular space] + H+ [cytosol]. Cadmium  Cd2  transport out via proton antiport  periplasmexternal, encoded by k141_108_30 and k141_131_331.
- H+ [periplasm] + Zinc [cytosol] → H+ [cytosol] + Zinc [extracellular space]. Zinc  Zn2  transport out via proton antiport  cytosolexternal, encoded by k141_108_30 and k141_131_331.
- H+ [periplasm] + Zinc [periplasm] → H+ [cytosol] + Zinc [extracellular space]. Zinc  Zn2  transport out via proton antiport  periplasmexternal, encoded by k141_108_30 and k141_131_331.

Genes: k141_108_30, k141_131_331

Subsystem: Heavy Metal Tolerance